One subsystem of SRR9275128.asm1 (Gibbons-Lab/2021_microbiome_course_data), a genome-scale metabolic model of an organism or community that the file does not name: 18 reactions and 19 genes.
The model file names no subsystems; reactions are grouped by the subsystem or pathway that their identifiers have in BiGG, VMH, KEGG or MetaCyc, so a group may be only a fragment of its pathway.

reaction | equation | compartment | EC | gene rule | PMID
Alkaline phosphatase  Dihydroneopterin | 2-Amino-4-hydroxy-6-(erythro-1,2,3-trihydroxypropyl)dihydropteridine triphosphate + 3 H2O -> Dihydroneopterin + 2 H+ + 3 Phosphate | cytosol | 3.1.3.1 | k141_62_96 | -
Folate reductase | Folate + NADPH + H+ -> 7,8-Dihydrofolate + NADP+ | cytosol | 1.5.1.3 | k141_131_90 | -
Formimidoyltransferase cyclodeaminase reversible | 5-Formiminotetrahydrofolate + 2 H+ -> 5,10-Methenyltetrahydrofolate + Ammonium | cytosol | 4.3.1.4 | k141_71_78 or k141_71_80 | -
Methenyltetrahydrofolate cyclohydrolase | H2O + 5,10-Methenyltetrahydrofolate <-> 10-Formyltetrahydrofolate + H+ | cytosol | 1.5.1.15, 3.5.4.9 | k141_28_27 or k141_64_62 or k141_71_80 | -
Formyltetrahydrofolate deformylase | 10-Formyltetrahydrofolate + H2O -> Formate + H+ + 5,6,7,8-Tetrahydrofolate | cytosol | 3.5.1.10 | k141_10_160 | -
Formate-tetrahydrofolate ligase | ATP + Formate + 5,6,7,8-Tetrahydrofolate -> 10-Formyltetrahydrofolate + ADP + Phosphate | cytosol | 6.3.4.3 | k141_28_27 or k141_64_62 | -
Glycine Cleavage System | Glycine + NAD+ + 5,6,7,8-Tetrahydrofolate -> CO2 + 5,10-Methylenetetrahydrofolate + NADH + Ammonium | cytosol | 1.4.4.2, 1.8.1.4, 2.1.2.10 | k141_95_117 or (k141_37_31 and k141_65_157 and k141_84_27 and k141_95_117) | -
Methylenetetrahydrofolate dehydrogenase (NADP) | 5,10-Methylenetetrahydrofolate + NADP+ <-> 5,10-Methenyltetrahydrofolate + NADPH | cytosol | 1.5.1.5 | k141_28_27 or k141_64_62 | -
Methenyltetrahydrofolate cyclohydrolase | H2O + 5,10-Methenyltetrahydrofolate -> 10-Formyltetrahydrofolate + H+ | cytosol | 1.5.1.15, 3.5.4.9 | k141_28_27 | -
Tetrahydrofolate aminomethyltransferase | H2O + 5,10-Methenyltetrahydrofolate -> 5-Formyltetrahydrofolate + H+ | cytosol | 2.1.2.10 | k141_64_63 | -
Aminomethyltransferase | 5-Formyltetrahydrofolate + H+ -> H2O + 5,10-Methenyltetrahydrofolate | cytosol | 2.1.2.10 | k141_37_31 | -
5 formethyltetrahydrofolate cyclo ligase | 5-Formyltetrahydrofolate + ATP -> ADP + 5,10-Methenyltetrahydrofolate + Phosphate | cytosol | 6.3.3.2 | k141_144_196 | -
5-Formyltetrahydrofolate | 5-Formyltetrahydrofolate + L-Glutamate -> N-Formyl-L-glutamate + 5,6,7,8-Tetrahydrofolate | cytosol | 2.1.2.5 | k141_71_78 | -
Methylenetetrahydrofolate dehydrogenase  NAD | 5,10-Methylenetetrahydrofolate + NAD+ -> 5,10-Methenyltetrahydrofolate + NADH | cytosol | 1.5.1.15 | k141_28_27 or k141_55_111 | -
5,10-methylenetetrahydrofolate reductase (NADH) | 2 H+ + 5,10-Methylenetetrahydrofolate + NADH -> 5-Methyltetrahydrofolate + NAD+ | cytosol | 1.5.1.20 | k141_59_4 | -
5 10 methylenetetrahydrofolatereductase  NADPH | 2 H+ + 5,10-Methylenetetrahydrofolate + NADPH -> 5-Methyltetrahydrofolate + NADP+ | cytosol | 1.5.1.20 | k141_39_157 or k141_59_4 | -
2-amino-4-hydroxy-6-hydroxymethyldihydropteridine diphosphokinase | 2 Amino 4 hydroxy 6 hydroxymethyl 7 8 dihydropteridine + ATP -> 2 Amino 4 hydroxy 6 hydroxymethyl 7 8 dihydropteridine diphosphate + AMP + H+ | cytosol | - | k141_106_115 or k141_146_56 or k141_22_15 | -
Dihydropteroate synthase | 2 Amino 4 hydroxy 6 hydroxymethyl 7 8 dihydropteridine diphosphate + 4-Aminobenzoate -> Dihydropteroate + Diphosphate | cytosol | 2.5.1.15 | k141_146_56 | -

Genes: k141_62_96, k141_146_56, k141_131_90, k141_37_31, k141_71_78, k141_71_80, k141_144_196, k141_10_160, k141_28_27, k141_64_62, k141_95_117, k141_65_157, k141_84_27, k141_106_115, k141_22_15, k141_55_111, k141_59_4, k141_39_157, k141_64_63

Subsystem: Folate Metabolism